Pyruvate metabolism in Saccharomyces cerevisiae S288C
Subsystem of Model Exported from COBRA Toolbox (hongzhonglu/yeast_GEM_multi_omics_analysis), a genome-scale metabolic model of Saccharomyces cerevisiae S288C. It holds 12 reactions and 19 genes.

1. acetyl-CoA synthetase
   acetate + ATP + CoA → acetyl-CoA + AMP + diphosphate  (cytoplasm)
   Genes: ACS1 [YAL054C] or ACS2 [YLR153C]

2. aldehyde dehydrogenase (acetylaldehyde, NADP)
   acetaldehyde + H2O + NADP(+) → acetate + 2 H+ + NADPH  (cytoplasm)
   Genes: ALD5 [YER073W] or ALD4 [YOR374W]

3. homocitrate synthase
   2-oxoglutarate + acetyl-CoA + H2O → CoA + H+ + homocitrate  (cytoplasm)
   Genes: LYS21 [YDL131W] or LYS20 [YDL182W]
   Note: MetaNetX ID curated (PR #220)

4. hydroxyacylglutathione hydrolase
   (R)-S-lactoylglutathione + H2O → (R)-lactate + glutathione + H+  (cytoplasm)
   Genes: GLO2 [YDR272W]

5. (R)-lactate hydro-lyase
   (R)-lactate + H+ ⇌ H2O + methylglyoxal  (cytoplasm)
   Genes: HSP31 [YDR533C] or SNO4 [YMR322C] or HSP33 [YOR391C] or HSP32 [YPL280W]
   Note: added after new annotation (PR #142)

6. L-lactaldehyde:NADP+ 1-oxidoreductase
   H+ + methylglyoxal + NADPH → (S)-lactaldehyde + NADP(+)  (cytoplasm)
   Genes: GRE3 [YHR104W] or GRE2 [YOL151W]

7. malic enzyme (NAD)
   (S)-malate + NAD → CO2 + NADH + pyruvate  (cytoplasm)
   Genes: MAE1 [YKL029C]

8. (R)-2-hydroxyglutarate:pyruvate oxidoreductase
   pyruvate + 2-hydroxyglutarate → (R)-lactate + 2-oxoglutarate  (cytoplasm)
   Genes: DLD2 [YDL178W] or DLD3 [YEL071W]

9. homocitrate synthase
   2-oxoglutarate + acetyl-CoA + H2O → CoA + H+ + homocitrate  (cytoplasm)
   Genes: LYS21 [YDL131W] or LYS20 [YDL182W]
   Note: MetaNetX ID curated (PR #220)

10. malic enzyme (NADP)
   (S)-malate + NADP(+) → CO2 + NADPH + pyruvate  (cytoplasm)
   Genes: MAE1 [YKL029C]

11. pyruvate carboxylase
   ATP + bicarbonate + pyruvate → ADP + H+ + oxaloacetate + phosphate  (cytoplasm)
   Genes: PYC2 [YBR218C] or PYC1 [YGL062W]

12. oxaloacetate carboxy-lyase (pyruvate-forming)
   H+ + oxaloacetate → CO2 + pyruvate  (cytoplasm)
   Genes: YER010C
   Note: added after new annotation (PR #142)

Genes: ACS1, ACS2, ALD5, ALD4, LYS21, LYS20, GLO2, GRE3, GRE2, MAE1, PYC2, PYC1, YER010C, HSP31, SNO4, HSP33, HSP32, DLD2, DLD3